# Phenylalanine, tyrosine and tryptophan biosynthesis - Mannheimia haemolytica USMARC_2286
KEGG pathway mhal00400
Organism: Mannheimia haemolytica USMARC_2286 (Prokaryotes > Bacteria > other Gammaproteobacteria > Mannheimia)
The steps and any description are KEGG's general ones. This genome's genes are matched to them by orthology.
Class: Metabolism > Amino acid metabolism

## Shikimate pathway, phosphoenolpyruvate + erythrose-4P => chorismate (module M00022, complete in this genome)
(1) Phosphoenolpyruvate + D-Erythrose 4-phosphate => 2-Dehydro-3-deoxy-D-arabino-heptonate 7-phosphate. Phosphoenolpyruvate + D-Erythrose 4-phosphate + H2O <=> 2-Dehydro-3-deoxy-D-arabino-heptonate 7-phosphate + Orthophosphate (R01826, EC 2.5.1.54). Catalysed by 3-deoxy-7-phosphoheptulonate synthase: N220_06980, N220_10575.
(2) 2-Dehydro-3-deoxy-D-arabino-heptonate 7-phosphate => 3-Dehydroquinate. 2-Dehydro-3-deoxy-D-arabino-heptonate 7-phosphate <=> 3-Dehydroquinate + Orthophosphate (R03083, EC 4.2.3.4). Catalysed by 3-dehydroquinate synthase: aroB (N220_10430).
(3) 3-Dehydroquinate <=> 3-Dehydroshikimate. 3-Dehydroquinate <=> 3-Dehydroshikimate + H2O (R03084, EC 4.2.1.10). Catalysed by 3-dehydroquinate dehydratase II: N220_01285.
(4) 3-Dehydroshikimate <=> Shikimate. Shikimate + NADP+ <=> 3-Dehydroshikimate + NADPH + H+ (R02413, EC 1.1.1.25). Catalysed by shikimate dehydrogenase: N220_11165.
(5) Shikimate => Shikimate 3-phosphate. ATP + Shikimate <=> ADP + Shikimate 3-phosphate (R02412, EC 2.7.1.71). Catalysed by shikimate kinase: aroK (N220_10435).
(6) Shikimate 3-phosphate <=> 5-O-(1-Carboxyvinyl)-3-phosphoshikimate. Phosphoenolpyruvate + Shikimate 3-phosphate <=> Orthophosphate + 5-O-(1-Carboxyvinyl)-3-phosphoshikimate (R03460, EC 2.5.1.19). Catalysed by 3-phosphoshikimate 1-carboxyvinyltransferase: N220_07980.
(7) 5-O-(1-Carboxyvinyl)-3-phosphoshikimate => Chorismate. 5-O-(1-Carboxyvinyl)-3-phosphoshikimate <=> Chorismate + Orthophosphate (R01714, EC 4.2.3.5). Catalysed by chorismate synthase: N220_08640.

## Tryptophan biosynthesis, chorismate => tryptophan (module M00023, partly present)
(1) Chorismate => Anthranilate. Chorismate + Ammonia <=> Anthranilate + Pyruvate + H2O (R00985, EC 4.1.3.27). Catalysed by anthranilate synthase component I: N220_03410; anthranilate synthase component II: N220_03405. Alternatively: Chorismate + L-Glutamine <=> Anthranilate + Pyruvate + L-Glutamate (R00986, EC 4.1.3.27). Catalysed by anthranilate synthase component I: N220_03410; anthranilate synthase component II: N220_03405.
(2) Anthranilate <=> N-(5-Phospho-D-ribosyl)anthranilate. N-(5-Phospho-D-ribosyl)anthranilate + Diphosphate <=> Anthranilate + 5-Phospho-alpha-D-ribose 1-diphosphate (R01073, EC 2.4.2.18). Catalysed by anthranilate phosphoribosyltransferase: N220_03395.
(3) N-(5-Phospho-D-ribosyl)anthranilate <=> 1-(2-Carboxyphenylamino)-1-deoxy-D-ribulose 5-phosphate (R03509, EC 5.3.1.24). Catalysed by indole-3-glycerol phosphate synthase / phosphoribosylanthranilate isomerase: N220_05220.
(4) 1-(2-Carboxyphenylamino)-1-deoxy-D-ribulose 5-phosphate <=> Indoleglycerol phosphate. 1-(2-Carboxyphenylamino)-1-deoxy-D-ribulose 5-phosphate <=> Indoleglycerol phosphate + CO2 + H2O (R03508, EC 4.1.1.48). Catalysed by indole-3-glycerol phosphate synthase / phosphoribosylanthranilate isomerase: N220_05220.
(5) Indoleglycerol phosphate <=> L-Tryptophan. Reaction R02722. No gene is listed for this step.

## Phenylalanine biosynthesis, chorismate => phenylpyruvate => phenylalanine (module M00024, partly present)
(1) Chorismate <=> Prephenate (R01715, EC 5.4.99.5). Catalysed by chorismate mutase / prephenate dehydratase: pheA (N220_03220); chorismate mutase / prephenate dehydrogenase: N220_10570.
(2) Prephenate => Phenylpyruvate. Prephenate <=> Phenylpyruvate + H2O + CO2 (R01373, EC 4.2.1.51). Catalysed by chorismate mutase / prephenate dehydratase: pheA.
(3) Phenylpyruvate <=> L-Phenylalanine. L-Phenylalanine + 2-Oxoglutarate <=> Phenylpyruvate + L-Glutamate (R00694, EC 2.6.1.1, 2.6.1.9). Catalysed by aspartate aminotransferase: N220_06665; histidinol-phosphate aminotransferase: N220_07985, N220_11925.

## Tyrosine biosynthesis, chorismate => HPP => tyrosine (module M00025, partly present)
(1) Chorismate <=> Prephenate. Reaction R01715 (pheA, N220_10570), as in step 1 of module M00024.
(2) Prephenate <=> 3-(4-Hydroxyphenyl)pyruvate. Prephenate + NAD+ <=> 3-(4-Hydroxyphenyl)pyruvate + CO2 + NADH + H+ (R01728, EC 1.3.1.12). Catalysed by chorismate mutase / prephenate dehydrogenase: N220_10570.
(3) 3-(4-Hydroxyphenyl)pyruvate <=> L-Tyrosine. L-Tyrosine + 2-Oxoglutarate <=> 3-(4-Hydroxyphenyl)pyruvate + L-Glutamate (R00734, EC 2.6.1.1, 2.6.1.9). Catalysed by aspartate aminotransferase: N220_06665; histidinol-phosphate aminotransferase: N220_07985, N220_11925.

## Further reactions
L-Arogenate => L-Phenylalanine. L-Arogenate <=> L-Phenylalanine + H2O + CO2 (R00691, EC 4.2.1.51). Catalysed by chorismate mutase / prephenate dehydratase: pheA.

## Modules complete in this genome
Shikimate pathway, phosphoenolpyruvate + erythrose-4P => chorismate (M00022)
